157688.7 (emmamglass/ProbioticsAndWomensHealth): Thiamine metabolism
Organism: Leptotrichia hofstadii
5 reactions and 5 genes.
The model file names no subsystems; reactions are grouped by the subsystem or pathway that their identifiers have in BiGG, VMH, KEGG or MetaCyc, so a group may be only a fragment of its pathway.
Gene identifiers with a prefix, such as tnr:Thena_1806, appear to be sequence matches in KEGG and can belong to other species.

1. Hydroxyethylthiazole Kinase (rxn31983_c), EC 2.7.1.50
   4-Methyl-5--2-hydroxyethyl-thiazole + ATP <=> 4-Methyl-5--2-phosphoethyl-thiazole + ADP + H+  (cytosol)
   Genes: tnr:Thena_1806

2. 1-Deoxy-D-Xylulose-5-Phosphate Synthase (rxn27845_c), EC 2.2.1.7
   Pyruvate + H+ + Glyceraldehyde3-phosphate => 1-deoxy-D-xylulose5-phosphate + CO2  (cytosol)
   Genes: lhf:JCM16775_1459

3. Thiamine Pyrophosphokinase (rxn32226_c), EC 2.7.6.2
   Thiamin + ATP <=> AMP + TPP + H+  (cytosol)
   Genes: lhf:JCM16775_2452

4. Thiamin Diphosphate Phosphohydrolase (rxn31790_c), EC 3.6.1.15
   H2O + TPP <=> Phosphate + H+ + Thiamine phosphate  (cytosol)
   Genes: lhf:JCM16775_2249 or psuu:Psuf_007680

5. Rxnqt-4191.D (rxn33098_c), EC 3.1.3.-, 3.1.3.100, 3.1.3.2
   Thiamine phosphate + H2O => Phosphate + H+ + Thiamin  (cytosol)
   Genes: lhf:JCM16775_2249 or psuu:Psuf_007680

Genes: lhf:JCM16775_2452, lhf:JCM16775_2249, psuu:Psuf_007680, tnr:Thena_1806, lhf:JCM16775_1459